553174.6 (emmamglass/PATHGENN): Glycine, serine and threonine metabolism
Organism: Prevotella melaninogenica ATCC 25845
20 reactions and 24 genes.
The model file names no subsystems; reactions are grouped by the subsystem or pathway that their identifiers have in BiGG, VMH, KEGG or MetaCyc, so a group may be only a fragment of its pathway.
The model names genes by KEGG entries, such as rei:IE4771_PB00253. These are probably homologs, not this organism's own genes.

reaction | equation | compartment | EC | gene rule | PMID
rxn16641_c: R09800 | Ectoine + H2O <-> (2S)-2-acetamido-4-aminobutanoate | cytosol | 3.5.4.44 | rei:IE4771_PB00253 or pci:PCH70_18590 | -
rxn16642_c: N2-acetyl-L-2,4-diaminobutanoate amidohydrolase | H2O + (2S)-2-acetamido-4-aminobutanoate <-> L-2,4-Diaminobutyrate + Acetate | cytosol | 3.5.1.-, 3.5.1.125 | daa:AKL17_0185 | -
rxn01142_c: Creatine amidinohydrolase | Creatine + H2O -> Urea + Sarcosine | cytosol | 3.5.3.3 | cfn:CFAL_02435 | -
rxn31801_c: Phosphoglycerate Dehydrogenase | 3-Phosphoglycerate + NAD <-> 3-Phosphonooxypyruvate + NADH + H+ | cytosol | 1.1.1.95 | pmz:HMPREF0659_A6812 | -
rxn20630_c: 3Php Transaminase | 2-Oxoglutarate + phosphoserine <-> L-Glutamate + 3-Phosphonooxypyruvate | cytosol | 2.6.1.52 | pmz:HMPREF0659_A6813 | -
rxn30983_c: L-O-Phosphoserine phosphohydrolase | phosphoserine + H2O -> L-Serine + Phosphate | cytosol | 3.1.3.3 | pmz:HMPREF0659_A5608 | -
rxn38130_c: 5,10-Methylenetetrahydrofolate:glycine hydroxymethyltransferase | L-Serine + Tetrahydrofolate <-> H2O + Glycine + 5-10-Methylenetetrahydrofolate | cytosol | 2.1.2.1 | pmz:HMPREF0659_A5624 | -
rxn35211_c: Acetyl-Coa:Glycine C-Acetyltransferase | Acetyl-CoA + Glycine <-> CoA + L-2-Amino-acetoacetate | cytosol | 2.3.1.29 | pmz:HMPREF0659_A6224 or pmz:HMPREF0659_A7065 | -
rxn33043_c: L-Threonine:NAD+ oxidoreductase | L-Threonine + NAD <-> L-2-Amino-acetoacetate + NADH + H+ | cytosol | 1.1.1.103 | spib:G8759_17270 | -
rxn30384_c: Glycine-Cleavage Complex (Lipoylprotein), Mitochondrial | Glycine + H+ + Lipoylprotein <-> CO2 + S-Aminomethyldihydrolipoylprotein | cytosol | 1.4.4.2 | pmz:HMPREF0659_A6709 or pmz:HMPREF0659_A6710 | -
rxn06600_c: S-Aminomethyldihydrolipoylprotein:(6S)-Tetrahydrofolate Aminomethyltransferase (Ammonia-Forming) | S-Aminomethyldihydrolipoylprotein + Tetrahydrofolate <-> NH3 + 5-10-Methylenetetrahydrofolate + Dihydrolipolprotein | cytosol | 2.1.2.10 | pmz:HMPREF0659_A6712 | -
rxn30386_c: dihydrolipoylprotein:NAD+ oxidoreductase | Dihydrolipolprotein + NAD <-> Lipoylprotein + NADH + H+ | cytosol | 1.8.1.4 | pmz:HMPREF0659_A6708 | -
rxn06044_c: Cdp-Diacylglycerol:L-Serine 3-Phosphatidyltransferase | CDP-diacylglycerol + L-Serine <-> ps_BS + CMP + H+ | cytosol | 2.7.8.8 | pmz:HMPREF0659_A5449 or sand:H3309_10545 | -
rxn32961_c: L-Serine Ammonia-Lyase | L-Serine -> NH3 + Pyruvate | cytosol | 4.2.1.13, 4.3.1.17, 4.3.1.19 | pmz:HMPREF0659_A5807 | -
rxn33994_c: Tryptophan Synthase | L-Serine + Indoleglycerol phosphate <-> H2O + L-Tryptophan + Glyceraldehyde3-phosphate | cytosol | 4.2.1.20 | pmz:HMPREF0659_A6903 | -
rxn27943_c: D-Glycerate Dehydrogenase | NAD + Glycerate <-> Hydroxypyruvate + NADH + H+ | cytosol | 1.1.1.26, 1.1.1.29, 1.1.1.81 | pmz:HMPREF0659_A7303 | -
rxn27933_c: Homoserine Dehydrogenase | L-Homoserine + NAD <-> NADH + H+ + L-Aspartate4-semialdehyde | cytosol | 1.1.1.3 | pmz:HMPREF0659_A6944 | -
rxn33374_c: Aspartate-Semialdehyde Dehydrogenase | 4-Phospho-L-aspartate + NADPH + H+ <-> L-Aspartate4-semialdehyde + NADP + Phosphate | cytosol | 1.2.1.11 | pmz:HMPREF0659_A6165 or kci:CKCE_0405 | -
rxn27932_c: Homoserine Dehydrogenase | NADP + L-Homoserine <-> NADPH + H+ + L-Aspartate4-semialdehyde | cytosol | 1.1.1.3 | pmz:HMPREF0659_A6944 | -
rxn27724_c: Aspartate Kinase | ATP + L-Aspartate <-> ADP + 4-Phospho-L-aspartate | cytosol | 2.7.2.4 | pmz:HMPREF0659_A6944 or pmz:HMPREF0659_A6515 | -

Genes: rei:IE4771_PB00253, pci:PCH70_18590, cfn:CFAL_02435, pmz:HMPREF0659_A6165, kci:CKCE_0405, pmz:HMPREF0659_A6708, pmz:HMPREF0659_A6812, pmz:HMPREF0659_A5608, spib:G8759_17270, pmz:HMPREF0659_A6813, pmz:HMPREF0659_A5624, pmz:HMPREF0659_A5449, sand:H3309_10545, pmz:HMPREF0659_A6224, pmz:HMPREF0659_A7065, pmz:HMPREF0659_A6712, pmz:HMPREF0659_A6709, pmz:HMPREF0659_A6710, pmz:HMPREF0659_A5807, pmz:HMPREF0659_A7303, daa:AKL17_0185, pmz:HMPREF0659_A6944, pmz:HMPREF0659_A6515, pmz:HMPREF0659_A6903